One subsystem of Lactobacillus parabuchneri strain FAM21834 (Tjmoutinho/Lactobacillus), a genome-scale metabolic model of Lentilactobacillus parabuchneri: 9 reactions and 11 genes.
The model file names no subsystems; reactions are grouped by the subsystem or pathway that their identifiers have in BiGG, VMH, KEGG or MetaCyc, so a group may be only a fragment of its pathway.

1. alpha,alpha-Trehalose:orthophosphate beta-D-glucosyltransferase, EC 2.4.1.64
   Phosphate + TRHL <-> D-Glucose + beta-D-Glucose 1-phosphate  (cytosol)
   Genes: 152331_._20_._peg_._1195 or 152331_._20_._peg_._2757

2. Maltose:phosphate 1-beta-D-glucosyltransferase, EC 2.4.1.8
   Phosphate + Maltose <-> D-Glucose + beta-D-Glucose 1-phosphate  (cytosol)
   Genes: 152331_._20_._peg_._1195 or 152331_._20_._peg_._2757

3. Maltodextrin glucosidase (maltotriose), EC 2.4.1.8, 3.2.1.20
   H2O + Amylotriose <-> D-Glucose + Maltose  (cytosol)
   Genes: 152331_._20_._peg_._1082

4. alpha,alpha-Trehalose glucohydrolase, EC 3.2.1.28
   H2O + TRHL <-> 2 D-Glucose  (cytosol)
   Genes: 152331_._20_._peg_._1064 or 152331_._20_._peg_._688

5. maltose glucohydrolase, EC 3.2.1.20
   H2O + Maltose -> 2 D-Glucose  (cytosol)
   Genes: 152331_._20_._peg_._1082 or (152331_._20_._peg_._1058 or 152331_._20_._peg_._915)

6. beta-D-Glucose 1-phosphate 1,6-phosphomutase, EC 5.4.2.6
   beta-D-Glucose 1-phosphate <-> beta-D-Glucose 6-phosphate  (cytosol)
   Genes: (152331_._20_._peg_._2060 or 152331_._20_._peg_._2759) or (152331_._20_._peg_._2060 or 152331_._20_._peg_._2759)

7. cellobiose glucohydrolase, EC 3.2.1.21
   H2O + CELB -> 2 beta-D-Glucose  (cytosol)
   Genes: 152331_._20_._peg_._963

8. cellobiose glucohydrolase, EC 3.2.1.21, 3.2.1.74
   H2O + CELB -> 2 D-Glucose  (cytosol)
   Genes: 152331_._20_._peg_._963

9. sucrose:phosphate alpha-D-glucosyltransferase, EC 2.4.1.7
   Phosphate + Sucrose <-> D-Fructose + Glucose-1-phosphate  (cytosol)
   Genes: 152331_._20_._peg_._1057

Genes: 152331_._20_._peg_._1082, 152331_._20_._peg_._1058, 152331_._20_._peg_._915, 152331_._20_._peg_._1195, 152331_._20_._peg_._2757, 152331_._20_._peg_._963, 152331_._20_._peg_._2060, 152331_._20_._peg_._2759, 152331_._20_._peg_._1064, 152331_._20_._peg_._688, 152331_._20_._peg_._1057

Subsystem: Starch and sucrose metabolism